KBase model GCF_000020545.1: Starch and sucrose metabolism
Organism: Chlorobium phaeobacteroides BS1
4 reactions and 3 genes.
The model file names no subsystems; reactions are grouped by the subsystem or pathway that their identifiers have in BiGG, VMH, KEGG or MetaCyc, so a group may be only a fragment of its pathway.

reaction | equation | compartment | EC | gene rule | PMID
rxn01134_c0: Maltose alpha-D-glucosylmutase | Maltose <=> TRHL | cytosol | 5.4.99.16 | CPHAMN1_RS01215 | -
rxn01966_c0: alpha,alpha-Trehalose:orthophosphate beta-D-glucosyltransferase | Phosphate + TRHL <=> D-Glucose + beta-D-Glucose 1-phosphate | cytosol | 2.4.1.64 | CPHAMN1_RS05980 | -
rxn01132_c0: Maltose:phosphate 1-beta-D-glucosyltransferase | Phosphate + Maltose <=> D-Glucose + beta-D-Glucose 1-phosphate | cytosol | 2.4.1.8 | CPHAMN1_RS05980 | -
rxn01967_c0: beta-D-Glucose 1-phosphate 1,6-phosphomutase | beta-D-Glucose 1-phosphate <=> beta-D-Glucose 6-phosphate | cytosol | 5.4.2.6 | CPHAMN1_RS12300 | -